Glycine, serine, alanine, and threonine metabolism in Weissella confusa
Subsystem of Weissella_confusa_MAG_01_testmultiplegenomes (TheMEMOLab/SalmonMicrobialGenomeAtlas_SMGA), a genome-scale metabolic model of Weissella confusa. It holds 3 reactions and 3 genes.

- L-aspartate + ATP <-> 4-Phospho-L-aspartate + ADP in the cytosol. aspartate kinase (EC 2.7.2.4), encoded by Weissella_confusa_MAG_01__testmultiplegenomes.RAST.CDS.16.
- Choline + NAD+ -> betaine aldehyde + H+ + NADH in the cytosol. choline dehydrogenase (EC 1.1.1, 1.1.1.1), encoded by Weissella_confusa_MAG_01__testmultiplegenomes.RAST.CDS.573.
- L-serine + 5,6,7,8-Tetrahydrofolate <-> Glycine + H2O + 5,10-Methylenetetrahydrofolate in the cytosol. Glycine Hydroxymethyltransferase, Reversible (EC 2.1.2.1), encoded by Weissella_confusa_MAG_01__testmultiplegenomes.RAST.CDS.48.

Genes: Weissella_confusa_MAG_01__testmultiplegenomes.RAST.CDS.16, Weissella_confusa_MAG_01__testmultiplegenomes.RAST.CDS.573, Weissella_confusa_MAG_01__testmultiplegenomes.RAST.CDS.48